subset_of_ecoli (Porthmeus/MeMoMe): Alanine and aspartate metabolism
Organism: Escherichia coli str. K-12 substr. MG1655
5 reactions and 7 genes.

reaction | equation | compartment | EC | gene rule | PMID
ALAR: Alanine Racemase | L-alanine ⇌ D-alanine | cytoplasm | 5.1.1.1 | 511145.12.peg.1235 or 511145.12.peg.4171 | -
ARGSSr: argininosuccinate synthase, reversible | L-aspartate(1-) + ATP + L-citrulline ⇌ AMP + N(omega)-(L-Arginino)succinate + H+ + Diphosphate | cytoplasm | 6.3.4.5 | 511145.12.peg.3266 | -
ARGSL: Argininosuccinate Lyase | N(omega)-(L-Arginino)succinate ⇌ L-argininium(1+) + Fumarate | cytoplasm | 4.3.2.1 | 511145.12.peg.1178 or 511145.12.peg.4081 | -
ASNS2: asparagine synthetase | L-aspartate(1-) + ATP + Ammonium → AMP + L-asparagine + H+ + Diphosphate | cytoplasm | 6.3.1.1 | 511145.12.peg.3869 | -
ASPTA: Aspartate Transaminase | 2-Oxoglutarate + L-aspartate(1-) ⇌ L-glutamate(1-) + Oxaloacetate | cytoplasm | 2.6.1.1 | 511145.12.peg.959 | -

Genes: 511145.12.peg.1235, 511145.12.peg.4171, 511145.12.peg.1178, 511145.12.peg.4081, 511145.12.peg.3266, 511145.12.peg.3869, 511145.12.peg.959